A KEGG organism pathway
Organism: Trueperella pyogenes TP8 (Prokaryotes > Bacteria > Actinomycetota > Trueperella)
Projected from a reference pathway through KEGG orthologs, so not all of it need apply to this organism.

## Reactions
* L-Glutamate => gamma-L-Glutamyl-L-cysteine. ATP + L-Glutamate + L-Cysteine <=> ADP + Orthophosphate + gamma-L-Glutamyl-L-cysteine (R00894, EC 6.3.2.2). Catalysed by glutamate---cysteine ligase / carboxylate-amine ligase: X956_05380.
* Cys-Gly => Glycine + L-Cysteine. Cys-Gly + H2O <=> L-Cysteine + Glycine (R00899, EC 3.4.11.2). Catalysed by aminopeptidase N: X956_07355, X956_05450.
* R-S-Cysteinylglycine => S-Substituted L-cysteine + Glycine. R-S-Cysteinylglycine + H2O <=> S-Substituted L-cysteine + Glycine (R04951, EC 3.4.11.2). Catalysed by aminopeptidase N: X956_07355, X956_05450.
* NADP+ => NADPH. Isocitrate + NADP+ <=> 2-Oxoglutarate + CO2 + NADPH + H+ (R00267, EC 1.1.1.42). Catalysed by isocitrate dehydrogenase: X956_02395.
* NADP+ => NADPH. 6-Phospho-D-gluconate + NADP+ <=> D-Ribulose 5-phosphate + CO2 + NADPH + H+ (R01528, EC 1.1.1.44). Catalysed by 6-phosphogluconate dehydrogenase: X956_08875, X956_00720.
* NADP+ => NADPH. beta-D-Glucose 6-phosphate + NADP+ <=> D-Glucono-1,5-lactone 6-phosphate + NADPH + H+ (R02736, EC 1.1.1.363, 1.1.1.49). Catalysed by glucose-6-phosphate 1-dehydrogenase: X956_05515.

The pathway described above: Glutathione metabolism - Trueperella pyogenes TP8
KEGG pathway tpyo00480
Class: Metabolism > Metabolism of other amino acids
